Paracoccus_denitrificans_strain_DSM_413_SEED_model (Riemer1818/cattlelyst_models_2021): Reactions with no subsystem (part 1 of 3)
Organism: Paracoccus denitrificans
372 reactions and 330 genes.

- H2O + N-Acyl-L-aspartate <=> L-Aspartate + Carboxylic acid in the cytosol_0. N-Acyl-L-aspartate amidohydrolase (EC 3.5.1.15), encoded by fig|266.10.peg.806.
- H2O + gly-asp-L <=> Glycine + L-Aspartate in the cytosol_0. aminopeptidase (EC 3.4.13.18), encoded by (fig|266.10.peg.1175 or fig|266.10.peg.5311 or fig|266.10.peg.3290) or (fig|266.10.peg.858 or fig|266.10.peg.3520) or fig|266.10.peg.2137 or fig|266.10.peg.2468.
- H2O + Gly-Phe <=> Glycine + L-Phenylalanine in the cytosol_0. Gly-Phe aminopeptidase (EC 3.4.11.2), encoded by (fig|266.10.peg.1175 or fig|266.10.peg.5311 or fig|266.10.peg.3290) or (fig|266.10.peg.3520 or fig|266.10.peg.858) or fig|266.10.peg.2137 or fig|266.10.peg.2468.
- H2O + L-alanylglycine <=> Glycine + L-Alanine in the cytosol_0. aminopeptidase (EC 3.4.13.18), encoded by (fig|266.10.peg.3290 or fig|266.10.peg.5311 or fig|266.10.peg.1175) or (fig|266.10.peg.3520 or fig|266.10.peg.858) or fig|266.10.peg.2137 or fig|266.10.peg.2468.
- H2O + Gly-Tyr <=> Glycine + L-Tyrosine in the cytosol_0. Gly-Try aminopeptidase (EC 3.4.11.2), encoded by (fig|266.10.peg.1175 or fig|266.10.peg.5311 or fig|266.10.peg.3290) or (fig|266.10.peg.3520 or fig|266.10.peg.858) or fig|266.10.peg.2137 or fig|266.10.peg.2468.
- H2O + Gly-Gln <=> Glycine + L-Glutamine in the cytosol_0. aminopeptidase (EC 3.4.13.18), encoded by (fig|266.10.peg.5311 or fig|266.10.peg.3290 or fig|266.10.peg.1175) or (fig|266.10.peg.3520 or fig|266.10.peg.858) or fig|266.10.peg.2137 or fig|266.10.peg.2468.
- H2O + Gly-Cys <=> Glycine + L-Cysteine in the cytosol_0. Gly-Cys aminopeptidase (EC 3.4.11.2), encoded by (fig|266.10.peg.5311 or fig|266.10.peg.3290 or fig|266.10.peg.1175) or (fig|266.10.peg.858 or fig|266.10.peg.3520) or fig|266.10.peg.2137 or fig|266.10.peg.2468.
- H2O + gly-glu-L <=> L-Glutamate + Glycine in the cytosol_0. methionyl aminopeptidase, encoded by (fig|266.10.peg.1175 or fig|266.10.peg.3290 or fig|266.10.peg.5311) or (fig|266.10.peg.858 or fig|266.10.peg.3520) or fig|266.10.peg.2137 or fig|266.10.peg.2468.
- ATP + L-Glutamate + 10-Formyltetrahydrofolate => ADP + Phosphate + H+ + 10-Formyl-THF-L-glutamate in the cytosol_0. 10-Formyltetrahydrofolate:L-glutamate ligase (ADP-forming) (EC 6.3.2.12, 6.3.2.17), encoded by fig|266.10.peg.1166 and fig|266.10.peg.1166.
- H2O + ala-L-glu-L <=> L-Glutamate + L-Alanine in the cytosol_0. methionyl aminopeptidase, encoded by (fig|266.10.peg.3290 or fig|266.10.peg.5311 or fig|266.10.peg.1175) or (fig|266.10.peg.3520 or fig|266.10.peg.858) or fig|266.10.peg.2137 or fig|266.10.peg.2468.
- 2-Oxoglutarate + 4-Hydroxy-L-glutamate <=> L-Glutamate + 4-Hydroxy-2-oxoglutarate in the cytosol_0. 4-Hydroxy-L-glutamate:2-oxoglutarate aminotransferase (EC 2.6.1.23), encoded by fig|266.10.peg.1806 or fig|266.10.peg.4400 or fig|266.10.peg.3007 or fig|266.10.peg.4453 or fig|266.10.peg.4348 or fig|266.10.peg.4176.
- L-Glutamate + H+ + L-3-Cyanoalanine => H2O + CO2 + gamma-Glutamyl-3-aminopropiononitrile in the cytosol_0. gamma glutamyltranspeptidase family protein (EC 2.3.2.2), encoded by fig|266.10.peg.4206.
- ATP + L-Glutamate + H+ <=> ADP + L-Glutamyl 1-phosphate in the cytosol_0. ATP:L-glutamate 1-phosphotransferase (EC 2.7.2.13), encoded by fig|266.10.peg.1429.
- 0.427934 L-Alanine + 0.246697 L-Arginine + 0.0214095 dCTP + RNA transcription + 0.179456 L-Serine + 0.352233 L-Valine + 0.00309647 Pyridoxal phosphate + 40.1102 ATP + 0.285438 L-Lysine + 0.0761465 L-Cysteine + 0.00309647 S-Adenosyl-L-methionine + 0.0792636 L-Histidine + 0.0250106 Bactoprenyl diphosphate + 0.00309647 Ca2+ + 0.127801 L-Methionine + 0.00309647 Heme + 0.010648 Diisoheptadecanoylphosphatidylethanolamine + 0.010648 Diisoheptadecanoylphosphatidylglycerol + 0.00309647 fe3 + 0.00309647 Putrescine + 0.00309647 Spermidine + 0.00309647 NADP + 0.00309647 Mg + 0.120677 L-Tyrosine + 0.211073 L-Threonine + 0.0841036 CTP + 0.00309647 Riboflavin + 0.010648 Stearoylcardiolipin (B. subtilis) + 0.00309647 Zn2+ + 0.200831 L-Aspartate + 0.0106263 dATP + 0.00309647 Tetrahydrofolate + 0.00309647 5-Methyltetrahydrofolate + 0.0106263 TTP + 0.00309647 ACP + 0.50987 Glycine + 0.241799 L-Isoleucine + 0.00309647 Siroheme + 0.0250106 Peptidoglycan polymer (n subunits) + 0.0472019 L-Tryptophan + 0.010648 phosphatidylethanolamine dioctadecanoyl + 0.375389 L-Leucine + 0.0250106 core oligosaccharide lipid A + 0.200831 L-Asparagine + 0.00309647 2-Demethylmenaquinone 8 + 0.010648 Phosphatidylglycerol dioctadecanoyl + 0.00309647 Mn2+ + 0.010648 Dianteisoheptadecanoylphosphatidylethanolamine + 0.219088 L-Glutamine + 0.010648 Anteisoheptadecanoylcardiolipin (B. subtilis) + 0.00309647 Sulfate + 0.00309647 Ubiquinone-8 + 0.00309647 FAD + 0.00309647 K+ + DNA replication + 0.010648 Isoheptadecanoylcardiolipin (B. subtilis) + 0.00309647 CoA + 0.00309647 Cu2+ + 0.00309647 Fe2+ + 35.5403 H2O + 0.154519 L-Phenylalanine + 0.00309647 GSH + 0.0214095 dGTP + 0.00309647 Calomide + 0.135407 GTP + 0.010648 Dianteisoheptadecanoylphosphatidylglycerol + 0.0908319 UTP + 0.00309647 Menaquinone 8 + 0.00309647 10-Formyltetrahydrofolate + 0.00309647 NAD + 0.219088 L-Glutamate + 0.00309647 Cl- + Protein biosynthesis + 0.00309647 Co2+ + 0.00309647 TPP + 0.184355 L-Proline => 0.00309647 Cobinamide + 0.00309647 Dimethylbenzimidazole + 40 H+ + 0.0250106 Peptidoglycan polymer (n-1 subunits) + 0.48459 PPi + 40 ADP + 0.00309647 apo-ACP + Biomass + 39.9969 Phosphate in the cytosol_0. GramNegativeBiomass auto biomass, no gene assigned.
- Undecaprenyl-diphospho-N-acetylmuramoyl--N-acetylglucosamine-L-ala-D-glu-meso-2-6-diaminopimeloyl-D-ala-D-ala + Peptidoglycan polymer (n-1 subunits) <=> Bactoprenyl diphosphate + Peptidoglycan polymer (n subunits) in the cytosol_0. Peptidoglycan subunit synthesis, encoded by fig|266.10.peg.4183 or fig|266.10.peg.1532 or fig|266.10.peg.2690.
- H2O + ala-L-Thr-L <=> L-Alanine + L-Threonine in the cytosol_0. methionyl aminopeptidase, encoded by (fig|266.10.peg.1175 or fig|266.10.peg.5311 or fig|266.10.peg.3290) or (fig|266.10.peg.3520 or fig|266.10.peg.858) or fig|266.10.peg.2137 or fig|266.10.peg.2468.
- H2O + Ala-Gln <=> L-Alanine + L-Glutamine in the cytosol_0. aminopeptidase (EC 3.4.13.18), encoded by (fig|266.10.peg.5311 or fig|266.10.peg.3290 or fig|266.10.peg.1175) or (fig|266.10.peg.3520 or fig|266.10.peg.858) or fig|266.10.peg.2137 or fig|266.10.peg.2468.
- H2O + ala-L-asp-L <=> L-Alanine + L-Aspartate in the cytosol_0. aminopeptidase (EC 3.4.13.18), encoded by (fig|266.10.peg.1175 or fig|266.10.peg.3290 or fig|266.10.peg.5311) or (fig|266.10.peg.3520 or fig|266.10.peg.858) or fig|266.10.peg.2137 or fig|266.10.peg.2468.
- H2O + Ala-His <=> L-Alanine + L-Histidine in the cytosol_0. aminopeptidase (EC 3.4.13.18), encoded by (fig|266.10.peg.1175 or fig|266.10.peg.5311 or fig|266.10.peg.3290) or (fig|266.10.peg.858 or fig|266.10.peg.3520) or fig|266.10.peg.2137 or fig|266.10.peg.2468.
- H2O + H+ + met-L-ala-L <=> L-Alanine + L-Methionine in the cytosol_0. methionyl aminopeptidase, encoded by (fig|266.10.peg.1175 or fig|266.10.peg.5311 or fig|266.10.peg.3290) or (fig|266.10.peg.3520 or fig|266.10.peg.858) or fig|266.10.peg.2137 or fig|266.10.peg.2468.
- H2O + Gly-Met <=> Glycine + L-Methionine in the cytosol_0. aminopeptidase (EC 3.4.13.18), encoded by (fig|266.10.peg.3290 or fig|266.10.peg.5311 or fig|266.10.peg.1175) or (fig|266.10.peg.858 or fig|266.10.peg.3520) or fig|266.10.peg.2137 or fig|266.10.peg.2468.
- H2O + Gly-Leu <=> Glycine + L-Leucine in the cytosol_0. Gly-Leu aminopeptidase (EC 3.4.11.2), encoded by (fig|266.10.peg.3290 or fig|266.10.peg.5311 or fig|266.10.peg.1175) or (fig|266.10.peg.858 or fig|266.10.peg.3520) or fig|266.10.peg.2137 or fig|266.10.peg.2468.
- H2O + Glycodeoxycholate <=> Glycine + Deoxycholate in the cytosol_0. Glycodeoxycholate amidohydrolase (EC 3.5.1.24), encoded by fig|266.10.peg.4122 or fig|266.10.peg.1531.
- H2O + gly-asn-L <=> Glycine + L-Asparagine in the cytosol_0. methionyl aminopeptidase, encoded by (fig|266.10.peg.5311 or fig|266.10.peg.3290 or fig|266.10.peg.1175) or (fig|266.10.peg.3520 or fig|266.10.peg.858) or fig|266.10.peg.2137 or fig|266.10.peg.2468.
- H2O + Taurodeoxycholate <=> Taurine + Deoxycholate in the cytosol_0. Taurodeoxycholate amidohydrolase (EC 3.5.1.24), encoded by fig|266.10.peg.1531 or fig|266.10.peg.4122.
- H2O + H+ + N(alpha)-Benzyloxycarbonyl-L-leucine <=> CO2 + L-Leucine + Phenylcarbinol in the cytosol_0. N(alpha)-Benzyloxycarbonyl-L-leucine urethanehydrolase (EC 3.5.1.64), encoded by fig|266.10.peg.2652 or fig|266.10.peg.4262.
- Acetyl-CoA + L-Histidine <=> CoA + H+ + N-Acetyl-L-histidine in the cytosol_0. Acetyl-CoA:L-histidine N-acetyltransferase (EC 2.3.1.33), encoded by fig|266.10.peg.1526.
- H2O + 2 NAD + L-Histidinol <=> 2 NADH + 3 H+ + L-Histidine in the cytosol_0. L-Histidinol:NAD+ oxidoreductase (EC 1.1.1.23), encoded by fig|266.10.peg.1384.
- ATP + L-Tyrosine + L-Cysteine + 1-deoxy-D-xylulose5-phosphate => H2O + CO2 + PPi + AMP + L-Alanine + 2 H+ + 4-Methyl-5--2-phosphoethyl-thiazole + 4-Hydroxy-benzylalcohol in the cytosol_0. thiazole phosphate synthesis, encoded by unknown gene and fig|266.10.peg.2636 and unknown genes and (fig|266.10.peg.2037 or fig|266.10.peg.3998 or fig|266.10.peg.1337) and unknown gene.
- Succinate + H+ + Cystathionine <=> L-Cysteine + O-Succinyl-L-homoserine in the cytosol_0. O-Succinyl-L-homoserine succinate-lyase (adding cysteine) (EC 2.5.1.48), encoded by fig|266.10.peg.678.
- H2O + Amide <=> NH3 + Carboxylic acid in the cytosol_0. rxn07056 (EC 3.5.1.1, 3.5.1.12, 3.5.1.19), encoded by fig|266.10.peg.866.
- ATP + CoA + fa6 => PPi + AMP + fa6coa in the cytosol_0. FACOAL160(ISO) (EC 6.2.1.3), encoded by fig|266.10.peg.3144 or fig|266.10.peg.4075 or fig|266.10.peg.3240 or fig|266.10.peg.4628 or fig|266.10.peg.2720 or fig|266.10.peg.4012 or fig|266.10.peg.4579 or fig|266.10.peg.4696 or fig|266.10.peg.2644.
- CoA + 2 H+ + 14-methyl-pentadecanoyl-ACP <=> fa6coa + ACP in the cytosol_0. 14-methyl-pentadecanoyl-ACP:[acyl-carrier-protein] transferase (EC 2.3.1.0), encoded by fig|266.10.peg.1579.
- CoA + Myristoyl-ACP <=> Myristoyl-CoA + ACP in the cytosol_0. Acyl carrier protein acetyltransferase, encoded by fig|266.10.peg.1579.
- CoA + H+ + Octodecanoyl-ACP <=> strcoa + ACP in the cytosol_0. stearyl-ACP:[acyl-carrier-protein] transferase (EC 2.3.1.3), encoded by fig|266.10.peg.1579.
- CoA + 2 H+ + 13-methyl-tetra-decanoyl-ACP <=> fa3coa + ACP in the cytosol_0. 13-methyl-tetra-decanoyl-ACP:[acyl-carrier-protein] transferase (EC 2.3.1.0), encoded by fig|266.10.peg.1579.
- 2-Methylbutyryl-CoA + ACP <=> CoA + H+ + 2-methylbutyryl-ACP in the cytosol_0. 2-methylbutanoyl-CoA:[acyl-carrier-protein] transferase (EC 2.3.1.0), encoded by fig|266.10.peg.1579.
- Malonyl-acyl-carrierprotein- + 2-methylbutyryl-ACP => CO2 + ACP + 4-methyl-3-oxo-hexanoyl-ACP in the cytosol_0. 4-methyl-3-oxo-hexanoyl-ACP:malonyl-[acyl-carrier-protein] C-acyltransferase (decarboxylating) (EC 2.3.1.0), encoded by fig|266.10.peg.1486 and fig|266.10.peg.3747.
- Isobutyryl-CoA + ACP <=> CoA + H+ + isobutyryl-ACP in the cytosol_0. 2-methylpropionyl-CoA:[acyl-carrier-protein] transferase (EC 2.3.1.0), encoded by fig|266.10.peg.1579.
- Malonyl-acyl-carrierprotein- + isobutyryl-ACP => CO2 + ACP + 4-methyl-3-oxo-pentanoyl-ACP in the cytosol_0. 2-methylpropionyl-ACP:malonyl-[acyl-carrier-protein] C-acyltransferase (decarboxylating) (EC 2.3.1.0), encoded by fig|266.10.peg.1486 and fig|266.10.peg.3747.
- CoA + 2 H+ + 14-methyl-hexa-decanoyl-ACP <=> fa12coa + ACP in the cytosol_0. 14-methyl-hexa-decanoyl-ACP:[acyl-carrier-protein] transferase (EC 2.3.1.0), encoded by fig|266.10.peg.1579.
- fa12coa + Glycerol-3-phosphate => 1-anteisoheptadecanoyl-sn-glycerol 3-phosphate + CoA in the cytosol_0. anteisoheptadecanoyl-glycerol-3-phosphate O-acyltransferase (EC 2.3.1.15), encoded by unknown gene.
- 1-anteisoheptadecanoyl-sn-glycerol 3-phosphate + fa12coa => 1,2-dianteisoheptadecanoyl-sn-glycerol 3-phosphate + H+ + CoA in the cytosol_0. anteisoheptadecanoyl-1-acylglycerol-3-phosphate O-acyltransferase (EC 2.3.1.51), encoded by unknown gene.
- CTP + 1,2-dianteisoheptadecanoyl-sn-glycerol 3-phosphate <=> PPi + H+ + CDP-1,2-dianteisoheptadecanoylglycerol in the cytosol_0. anteisoheptadecanoyl-phosphatidate cytidylyltransferase (EC 2.7.7.41), encoded by fig|266.10.peg.2071 or fig|266.10.peg.3778.
- L-Serine + CDP-1,2-dianteisoheptadecanoylglycerol => CMP + 2 H+ + Dianteisoheptadecanoylphosphatidylserine in the cytosol_0. anteisoheptadecanoyl-CDPdiacylglycerol-serine O-phosphatidyltransferase (EC 2.7.8.8), encoded by fig|266.10.peg.4829.
- 2 H+ + Dianteisoheptadecanoylphosphatidylserine <=> CO2 + Dianteisoheptadecanoylphosphatidylethanolamine in the cytosol_0. anteisoheptadecanoyl-phosphatidylserine decarboxylase (EC 4.1.1.65), encoded by fig|266.10.peg.4828.
- Glycerol-3-phosphate + CDP-1,2-dianteisoheptadecanoylglycerol <=> CMP + Dianteisoheptadecanoylphosphatidylglycerophosphate in the cytosol_0. anteisoheptadecanoyl-CDPdiacylglycerol:sn-glycerol-3-phosphate 3-phosphatidyltransferase (EC 2.7.8.5), encoded by fig|266.10.peg.5122.
- H2O + Dianteisoheptadecanoylphosphatidylglycerophosphate => Phosphate + H+ + Dianteisoheptadecanoylphosphatidylglycerol in the cytosol_0. anteisoheptadecanoyl-Phosphatidylglycerophosphate phosphohydrolase (EC 3.1.3.27), encoded by fig|266.10.peg.2860.
- 2 Dianteisoheptadecanoylphosphatidylglycerol => Anteisoheptadecanoylcardiolipin (B. subtilis) + Glycerol in the cytosol_0. anteisoheptadecanoyl-cardiolipin synthase, encoded by unknown gene.
- CoA + 2 H+ + 12-methyl-tetra-decanoyl-ACP <=> fa4coa + ACP in the cytosol_0. 12-methyl-tetra-decanoyl-ACP:[acyl-carrier-protein] transferase (EC 2.3.1.0), encoded by fig|266.10.peg.1579.
- CoA + 2 H+ + 12-methyl-tridecanoyl-ACP <=> fa1coa + ACP in the cytosol_0. 12-methyl-tridecanoyl-ACP:[acyl-carrier-protein] transferase (EC 2.3.1.0), encoded by fig|266.10.peg.1579.
- CoA + 2 H+ + 15-methyl-hexa-decanoyl-ACP <=> fa11coa + ACP in the cytosol_0. 15-methyl-hexa-decanoyl-ACP:[acyl-carrier-protein] transferase (EC 2.3.1.0), encoded by fig|266.10.peg.1579.
- fa11coa + 1-isoheptadecanoyl-sn-glycerol 3-phosphate => H+ + 1,2-diisoheptadecanoyl-sn-glycerol 3-phosphate + CoA in the cytosol_0. isoheptadecanoyl-1-acylglycerol-3-phosphate O-acyltransferase (EC 2.3.1.51), encoded by unknown gene.
- CTP + 1,2-diisoheptadecanoyl-sn-glycerol 3-phosphate <=> PPi + H+ + CDP-1,2-diisoheptadecanoylglycerol in the cytosol_0. isoheptadecanoyl-phosphatidate cytidylyltransferase (EC 2.7.7.41), encoded by fig|266.10.peg.2071 or fig|266.10.peg.3778.
- L-Serine + CDP-1,2-diisoheptadecanoylglycerol => CMP + 2 H+ + Diisoheptadecanoylphosphatidylserine in the cytosol_0. isoheptadecanoyl-CDPdiacylglycerol-serine O-phosphatidyltransferase (EC 2.7.8.8), encoded by fig|266.10.peg.4829.
- 2 H+ + Diisoheptadecanoylphosphatidylserine <=> CO2 + Diisoheptadecanoylphosphatidylethanolamine in the cytosol_0. isoheptadecanoyl-phosphatidylserine decarboxylase (EC 4.1.1.65), encoded by fig|266.10.peg.4828.
- Glycerol-3-phosphate + CDP-1,2-diisoheptadecanoylglycerol <=> CMP + Diisoheptadecanoylphosphatidylglycerophosphate in the cytosol_0. isoheptadecanoyl-CDPdiacylglycerol:sn-glycerol-3-phosphate 3-phosphatidyltransferase (EC 2.7.8.5), encoded by fig|266.10.peg.5122.
- H2O + Diisoheptadecanoylphosphatidylglycerophosphate => Phosphate + H+ + Diisoheptadecanoylphosphatidylglycerol in the cytosol_0. isoheptadecanoyl-Phosphatidylglycerophosphate phosphohydrolase (EC 3.1.3.27), encoded by fig|266.10.peg.2860.
- 2 Diisoheptadecanoylphosphatidylglycerol => Isoheptadecanoylcardiolipin (B. subtilis) + Glycerol in the cytosol_0. isoheptadecanoyl-cardiolipin synthase, encoded by unknown gene.
- fa11coa + Glycerol-3-phosphate => 1-isoheptadecanoyl-sn-glycerol 3-phosphate + CoA in the cytosol_0. isoheptadecanoyl-glycerol-3-phosphate O-acyltransferase (EC 2.3.1.15), encoded by unknown gene.
- Isovaleryl-CoA + ACP <=> CoA + H+ + isovaleryl-ACP in the cytosol_0. 3-methylbutanoyl-CoA:[acyl-carrier-protein] transferase (EC 2.3.1.0), encoded by fig|266.10.peg.1579.
- Malonyl-acyl-carrierprotein- + isovaleryl-ACP => CO2 + ACP + 5-methyl-3-oxo-hexanoyl-ACP in the cytosol_0. 3-methylbutanoyl-ACP:malonyl-[acyl-carrier-protein] C-acyltransferase (decarboxylating) (EC 2.3.1.0), encoded by fig|266.10.peg.1486 and fig|266.10.peg.3747.
- ACP + 2 NADP + Myristoyl-ACP + H2O + CO2 => 2 NADPH + 2 H+ + Dodecanoyl-ACP + Malonyl-acyl-carrierprotein- in the cytosol_0. fatty-acyl-ACP synthase (n-C14:0ACP), mitochondrial, encoded by unknown gene.
- Malonyl-acyl-carrierprotein- + 7-methyl-octanoyl-ACP => CO2 + ACP + 9-methyl-3-oxo-decanoyl-ACP in the cytosol_0. 7-methyl-octanoyl-ACP:malonyl-[acyl-carrier-protein] C-acyltransferase (decarboxylating) (EC 2.3.1.0), encoded by fig|266.10.peg.1486 and fig|266.10.peg.3747.
- H+ + 9-methyl-3-oxo-decanoyl-ACP + NADPH => NADP + 9-methyl-3-hydroxy-decanoyl-ACP in the cytosol_0. 9-methyl-3-oxo-decanoyl-ACP:NADP+ oxidoreductase (EC 1.1.1.0), encoded by unknown gene.
- 9-methyl-3-hydroxy-decanoyl-ACP => 9-methyl-trans-dec-2-enoyl-ACP + H2O in the cytosol_0. 9-methyl-3-hydroxy-decanoyl-ACP hydro-lyase (EC 4.2.1.0), encoded by unknown gene.
- NADH + H+ + 9-methyl-trans-dec-2-enoyl-ACP => NAD + 9-methyl-decanoyl-ACP in the cytosol_0. 9-methyl-trans-dec-2-enoyl-ACP:NAD+ oxidoreductase (A-specific) (EC 1.3.1.0), encoded by fig|266.10.peg.3950 or fig|266.10.peg.813.
- Malonyl-acyl-carrierprotein- + 9-methyl-decanoyl-ACP => CO2 + ACP + 11-methyl-3-oxo-dodecanoyl-ACP in the cytosol_0. 9-methyl-decanoyl-ACP:malonyl-[acyl-carrier-protein] C-acyltransferase (decarboxylating) (EC 2.3.1.0), encoded by fig|266.10.peg.3747 and fig|266.10.peg.1486.
- H+ + 11-methyl-3-oxo-dodecanoyl-ACP + NADPH => NADP + 11-methyl-3-hydroxy-dodecanoyl-ACP in the cytosol_0. 11-methyl-3-oxo-dodecanoyl-ACP:NADP+ oxidoreductase (EC 1.1.1.0), encoded by unknown gene.
- 11-methyl-3-hydroxy-dodecanoyl-ACP => 11-methyl-trans-dodec-2-enoyl-ACP + H2O in the cytosol_0. 11-methyl-3-hydroxy-dodecanoyl-ACP hydro-lyase (EC 4.2.1.0), encoded by unknown gene.
- NADH + H+ + 11-methyl-trans-dodec-2-enoyl-ACP => NAD + 11-methyl-dodecanoyl-ACP in the cytosol_0. 11-methyl-trans-dodec-2-enoyl-ACP:NAD+ oxidoreductase (A-specific) (EC 1.3.1.0), encoded by fig|266.10.peg.813 or fig|266.10.peg.3950.
- Malonyl-acyl-carrierprotein- + 11-methyl-dodecanoyl-ACP => CO2 + ACP + 13-methyl-3-oxo-tetra-decanoyl-ACP in the cytosol_0. 11-methyl-dodecanoyl-ACP:malonyl-[acyl-carrier-protein] C-acyltransferase (decarboxylating) (EC 2.3.1.0), encoded by fig|266.10.peg.3747 and fig|266.10.peg.1486.
- 13-methyl-3-oxo-tetra-decanoyl-ACP + NADPH + H+ => 13-methyl-3-hydroxy-tetra-decanoyl-ACP + NADP in the cytosol_0. 13-methyl-3-oxo-tetra-decanoyl-ACP:NADP+ oxidoreductase (EC 1.1.1.0), encoded by unknown gene.
- 13-methyl-3-hydroxy-tetra-decanoyl-ACP => 13-methyl-trans-tetra-dec-2-enoyl-ACP + H2O in the cytosol_0. 13-methyl-3-hydroxy-tetra-decanoyl-ACP hydro-lyase (EC 4.2.1.0), encoded by unknown gene.
- NADH + H+ + 13-methyl-trans-tetra-dec-2-enoyl-ACP => NAD + 13-methyl-tetra-decanoyl-ACP in the cytosol_0. 13-methyl-trans-tetra-dec-2-enoyl-ACP:NAD+ oxidoreductase (A-specific) (EC 1.3.1.0), encoded by fig|266.10.peg.813 or fig|266.10.peg.3950.
- Malonyl-acyl-carrierprotein- + 13-methyl-tetra-decanoyl-ACP => CO2 + ACP + 15-methyl-3-oxo-hexa-decanoyl-ACP in the cytosol_0. 13-methyl-tetra-decanoyl-ACP:malonyl-[acyl-carrier-protein] C-acyltransferase (decarboxylating) (EC 2.3.1.0), encoded by fig|266.10.peg.3747 and fig|266.10.peg.1486.
- 15-methyl-3-oxo-hexa-decanoyl-ACP + H+ + NADPH => NADP + 15-methyl-3-hydroxy-hexa-decanoyl-ACP in the cytosol_0. 15-methyl-3-oxo-hexa-decanoyl-ACP:NADP+ oxidoreductase (EC 1.1.1.0), encoded by unknown gene.
- 15-methyl-3-hydroxy-hexa-decanoyl-ACP => 15-methyl-trans-hexa-dec-2-enoyl-ACP + H2O in the cytosol_0. 15-methyl-3-hydroxy-hexa-decanoyl-ACP hydro-lyase (EC 4.2.1.0), encoded by unknown gene.
- NADH + H+ + 15-methyl-trans-hexa-dec-2-enoyl-ACP => NAD + 15-methyl-hexa-decanoyl-ACP in the cytosol_0. 15-methyl-trans-hexa-dec-2-enoyl-ACP:NAD+ oxidoreductase (A-specific) (EC 1.3.1.0), encoded by fig|266.10.peg.3950 or fig|266.10.peg.813.
- Malonyl-acyl-carrierprotein- + 6-methyl-octanoyl-ACP => CO2 + ACP + 8-methyl-3-oxo-decanoyl-ACP in the cytosol_0. 6-methyl-octanoyl-ACP:malonyl-[acyl-carrier-protein] C-acyltransferase (decarboxylating) (EC 2.3.1.0), encoded by fig|266.10.peg.1486 and fig|266.10.peg.3747.
- H+ + 8-methyl-3-oxo-decanoyl-ACP + NADPH => NADP + 8-methyl-3-hydroxy-decanoyl-ACP in the cytosol_0. 8-methyl-3-oxo-decanoyl-ACP:NADP+ oxidoreductase (EC 1.1.1.0), encoded by unknown gene.
- 8-methyl-3-hydroxy-decanoyl-ACP => H2O + 8-methyl-trans-dec-2-enoyl-ACP in the cytosol_0. 8-methyl-3-hydroxy-decanoyl-ACP hydro-lyase (EC 4.2.1.0), encoded by unknown gene.
- NADH + H+ + 8-methyl-trans-dec-2-enoyl-ACP => NAD + 8-methyl-decanoyl-ACP in the cytosol_0. 8-methyl-trans-dec-2-enoyl-ACP:NAD+ oxidoreductase (A-specific) (EC 1.3.1.0), encoded by fig|266.10.peg.3950 or fig|266.10.peg.813.
- Malonyl-acyl-carrierprotein- + 8-methyl-decanoyl-ACP => CO2 + ACP + 10-methyl-3-oxo-dodecanoyl-ACP in the cytosol_0. 8-methyl-decanoyl-ACP:malonyl-[acyl-carrier-protein] C-acyltransferase (decarboxylating) (EC 2.3.1.0), encoded by fig|266.10.peg.3747 and fig|266.10.peg.1486.
- NADPH + 10-methyl-3-oxo-dodecanoyl-ACP + H+ => 10-methyl-3-hydroxy-dodecanoyl-ACP + NADP in the cytosol_0. 10-methyl-3-oxo-dodecanoyl-ACP:NADP+ oxidoreductase (EC 1.1.1.0), encoded by unknown gene.
- 10-methyl-3-hydroxy-dodecanoyl-ACP => H2O + 10-methyl-trans-dodec-2-enoyl-ACP in the cytosol_0. 10-methyl-3-hydroxy-dodecanoyl-ACP hydro-lyase (EC 4.2.1.0), encoded by unknown gene.
- NADH + H+ + 10-methyl-trans-dodec-2-enoyl-ACP => NAD + 10-methyl-dodecanoyl-ACP in the cytosol_0. 10-methyl-trans-dodec-2-enoyl-ACP:NAD+ oxidoreductase (A-specific) (EC 1.3.1.0), encoded by fig|266.10.peg.3950 or fig|266.10.peg.813.
- Malonyl-acyl-carrierprotein- + 10-methyl-dodecanoyl-ACP => CO2 + ACP + 12-methyl-3-oxo-tetra-decanoyl-ACP in the cytosol_0. 10-methyl-dodecanoyl-ACP:malonyl-[acyl-carrier-protein] C-acyltransferase (decarboxylating) (EC 2.3.1.0), encoded by fig|266.10.peg.1486 and fig|266.10.peg.3747.
- NADPH + 12-methyl-3-oxo-tetra-decanoyl-ACP + H+ => 12-methyl-3-hydroxy-tetra-decanoyl-ACP + NADP in the cytosol_0. 12-methyl-3-oxo-tetra-decanoyl-ACP:NADP+ oxidoreductase (EC 1.1.1.0), encoded by unknown gene.
- 12-methyl-3-hydroxy-tetra-decanoyl-ACP => H2O + 12-methyl-trans-tetra-dec-2-enoyl-ACP in the cytosol_0. 12-methyl-3-hydroxy-tetra-decanoyl-ACP hydro-lyase (EC 4.2.1.0), encoded by unknown gene.
- NADH + H+ + 12-methyl-trans-tetra-dec-2-enoyl-ACP => NAD + 12-methyl-tetra-decanoyl-ACP in the cytosol_0. 12-methyl-trans-tetra-dec-2-enoyl-ACP:NAD+ oxidoreductase (A-specific) (EC 1.3.1.0), encoded by fig|266.10.peg.813 or fig|266.10.peg.3950.
- Malonyl-acyl-carrierprotein- + 12-methyl-tetra-decanoyl-ACP => CO2 + ACP + 14-methyl-3-oxo-hexa-decanoyl-ACP in the cytosol_0. 12-methyl-tetra-decanoyl-ACP:malonyl-[acyl-carrier-protein] C-acyltransferase (decarboxylating) (EC 2.3.1.0), encoded by fig|266.10.peg.1486 and fig|266.10.peg.3747.
- NADPH + H+ + 14-methyl-3-oxo-hexa-decanoyl-ACP => 14-methyl-3-hydroxy-hexa-decanoyl-ACP + NADP in the cytosol_0. 14-methyl-3-oxo-hexa-decanoyl-ACP:NADP+ oxidoreductase (EC 1.1.1.0), encoded by unknown gene.
- 14-methyl-3-hydroxy-hexa-decanoyl-ACP => H2O + 14-methyl-trans-hexa-dec-2-enoyl-ACP in the cytosol_0. 14-methyl-3-hydroxy-hexa-decanoyl-ACP hydro-lyase (EC 4.2.1.0), encoded by unknown gene.
- NADH + H+ + 14-methyl-trans-hexa-dec-2-enoyl-ACP => NAD + 14-methyl-hexa-decanoyl-ACP in the cytosol_0. 14-methyl-trans-hexa-dec-2-enoyl-ACP:NAD+ oxidoreductase (A-specific) (EC 1.3.1.0), encoded by fig|266.10.peg.813 or fig|266.10.peg.3950.
- Malonyl-acyl-carrierprotein- + 4-methyl-pentanoyl-ACP => CO2 + ACP + 6-methyl-3-oxo-heptanoyl-ACP in the cytosol_0. 4-methyl-pentanoyl-ACP:malonyl-[acyl-carrier-protein] C-acyltransferase (decarboxylating) (EC 2.3.1.0), encoded by fig|266.10.peg.1486 and fig|266.10.peg.3747.
- Malonyl-acyl-carrierprotein- + 6-methyl-heptanoyl-ACP => CO2 + ACP + 8-methyl-3-oxo-nonanoyl-ACP in the cytosol_0. 6-methyl-heptanoyl-ACP:malonyl-[acyl-carrier-protein] C-acyltransferase (decarboxylating) (EC 2.3.1.0), encoded by fig|266.10.peg.1486 and fig|266.10.peg.3747.
- Malonyl-acyl-carrierprotein- + 12-methyl-tridecanoyl-ACP => CO2 + ACP + 14-methyl-3-oxo-pentadecanoyl-ACP in the cytosol_0. 12-methyl-tridecanoyl-ACP:malonyl-[acyl-carrier-protein] C-acyltransferase (decarboxylating) (EC 2.3.1.0), encoded by fig|266.10.peg.1486 and fig|266.10.peg.3747.
- Malonyl-acyl-carrierprotein- + 5-methyl-hexanoyl-ACP => CO2 + ACP + 7-methyl-3-oxo-octanoyl-ACP in the cytosol_0. 5-methyl-hexanoyl-ACP:malonyl-[acyl-carrier-protein] C-acyltransferase (decarboxylating) (EC 2.3.1.0), encoded by fig|266.10.peg.1486 and fig|266.10.peg.3747.
- 7-methyl-3-oxo-octanoyl-ACP + NADPH + H+ => 7-methyl-3-hydroxy-octanoyl-ACP + NADP in the cytosol_0. 7-methyl-3-oxo-octanoyl-ACP:NADP+ oxidoreductase (EC 1.1.1.0), encoded by unknown gene.
- 7-methyl-3-hydroxy-octanoyl-ACP => 7-methyl-trans-oct-2-enoyl-ACP + H2O in the cytosol_0. 7-methyl-3-hydroxy-octanoyl-ACP hydro-lyase (EC 4.2.1.0), encoded by unknown gene.
- NADH + H+ + 7-methyl-trans-oct-2-enoyl-ACP => NAD + 7-methyl-octanoyl-ACP in the cytosol_0. 7-methyl-trans-oct-2-enoyl-ACP:NAD+ oxidoreductase (A-specific) (EC 1.3.1.0), encoded by fig|266.10.peg.813 or fig|266.10.peg.3950.
- Malonyl-acyl-carrierprotein- + 4-methyl-hexanoyl-ACP => CO2 + ACP + 6-methyl-3-oxo-octanoyl-ACP in the cytosol_0. 4-methyl-hexanoyl-ACP:malonyl-[acyl-carrier-protein] C-acyltransferase (decarboxylating) (EC 2.3.1.0), encoded by fig|266.10.peg.3747 and fig|266.10.peg.1486.
- NADPH + 6-methyl-3-oxo-octanoyl-ACP + H+ => 6-methyl-3-hydroxy-octanoyl-ACP + NADP in the cytosol_0. 6-methyl-3-oxo-octanoyl-ACP:NADP+ oxidoreductase (EC 1.1.1.0), encoded by unknown gene.
- 6-methyl-3-hydroxy-octanoyl-ACP => 6-methyl-trans-oct-2-enoyl-ACP + H2O in the cytosol_0. 6-methyl-3-hydroxy-octanoyl-ACP hydro-lyase (EC 4.2.1.0), encoded by unknown gene.
- NADH + H+ + 6-methyl-trans-oct-2-enoyl-ACP => NAD + 6-methyl-octanoyl-ACP in the cytosol_0. 6-methyl-trans-oct-2-enoyl-ACP:NAD+ oxidoreductase (A-specific) (EC 1.3.1.0), encoded by fig|266.10.peg.3950 or fig|266.10.peg.813.
- hexadecanoyl-acp + Malonyl-acyl-carrierprotein- => CO2 + ACP + 3-Oxooctodecanoyl-ACP in the cytosol_0. 3-Oxooctodecanoyl-ACP:malonyl-[acyl-carrier-protein] C-acyltransferase (decarboxylating) (EC 2.3.1.0), encoded by fig|266.10.peg.1486 and fig|266.10.peg.3747.
- Malonyl-acyl-carrierprotein- + 8-methyl-nonanoyl-ACP => CO2 + ACP + 10-methyl-3-oxo-undecanoyl-ACP in the cytosol_0. 8-methyl-nonanoyl-ACP:malonyl-[acyl-carrier-protein] C-acyltransferase (decarboxylating) (EC 2.3.1.0), encoded by fig|266.10.peg.1486 and fig|266.10.peg.3747.
- Malonyl-acyl-carrierprotein- + 10-methyl-undecanoyl-ACP => CO2 + ACP + 12-methyl-3-oxo-tridecanoyl-ACP in the cytosol_0. 10-methyl-undecanoyl-ACP:malonyl-[acyl-carrier-protein] C-acyltransferase (decarboxylating) (EC 2.3.1.0), encoded by fig|266.10.peg.1486 and fig|266.10.peg.3747.
- H+ + NADPH + 5-methyl-3-oxo-hexanoyl-ACP => NADP + 5-methyl-3-hydroxy-hexanoyl-ACP in the cytosol_0. 5-methyl-3-oxo-hexanoyl-ACP:NADP+ oxidoreductase (EC 1.1.1.0), encoded by unknown gene.
- 5-methyl-3-hydroxy-hexanoyl-ACP => H2O + 5-methyl-trans-hex-2-enoyl-ACP in the cytosol_0. 5-methyl-3-hydroxy-hexanoyl-ACP hydro-lyase (EC 4.2.1.0), encoded by unknown gene.
- NADH + H+ + 5-methyl-trans-hex-2-enoyl-ACP => NAD + 5-methyl-hexanoyl-ACP in the cytosol_0. 5-methyl-trans-hex-2-enoyl-ACP:NAD+ oxidoreductase (A-specific) (EC 1.3.1.0), encoded by fig|266.10.peg.813 or fig|266.10.peg.3950.
- H+ + 4-methyl-3-oxo-hexanoyl-ACP + NADPH => 4-methyl-3-hydroxy-hexanoyl-ACP + NADP in the cytosol_0. 4-methyl-3-oxo-hexanoyl-ACP:NADP+ oxidoreductase (EC 1.1.1.0), encoded by unknown gene.
- 4-methyl-3-hydroxy-hexanoyl-ACP => H2O + 4-methyl-trans-hex-2-enoyl-ACP in the cytosol_0. 4-methyl-3-hydroxy-hexanoyl-ACP hydro-lyase (EC 4.2.1.0), encoded by unknown gene.
- NADH + H+ + 4-methyl-trans-hex-2-enoyl-ACP => NAD + 4-methyl-hexanoyl-ACP in the cytosol_0. 4-methyl-trans-hex-2-enoyl-ACP:NAD+ oxidoreductase (A-specific) (EC 1.3.1.0), encoded by fig|266.10.peg.3950 or fig|266.10.peg.813.
- NAD + (S,S)-2,3-Butanediol <=> NADH + H+ + (S)-Acetoin in the cytosol_0. (S,S)-Butane-2,3-diol:NAD+ oxidoreductase, encoded by (fig|266.10.peg.2922 or fig|266.10.peg.2923 or fig|266.10.peg.3349) or fig|266.10.peg.3351.